One subsystem of Path2Models BMID000000140674, a genome-scale metabolic model of Methanospirillum hungatei JF-1 (strain ATCC 27890 / DSM 864 / NBRC 100397 / JF-1): 1 reaction and 1 gene.
The model assigns no subsystems; reactions are grouped by the KEGG pathway of their KEGG reaction, so a group may be only a fragment of its pathway. Arrows are two-way because the pipeline did not curate directions.

1. Chloroacetic acid halidohydrolase, EC 3.8.1.10, 3.8.1.2, 3.8.1.3, 3.8.1.9
   H(+) + glycolate + Cl(-) ⇌ chloroacetate + H2O  (intracellular)
   Genes: MetaCyc_GH0L_2340_MONOMER

Subsystem: Chlorocyclohexane and chlorobenzene degradation